One subsystem of Path2Models BMID000000141051, a genome-scale metabolic model of Burkholderia cenocepacia (strain MC0-3): 2 reactions and 7 genes.
The model assigns no subsystems; reactions are grouped by the KEGG pathway of their KEGG reaction, so a group may be only a fragment of its pathway. Arrows are two-way because the pipeline did not curate directions.

1. Plasmenylethanolamine ethanolamine phosphohydrolase, EC 3.1.4.3
   H(+) + phosphoethanolamine + 1-O-(alk-1-enyl)-2-O-acylglycerol <-> 1-(alk-1-enyl)-2-acyl-sn-glycero-3-phosphoethanolamine + H2O  (intracellular)
   Genes: Bcenmc03_1142 or Bcenmc03_3165 or Bcenmc03_4738 or Bcenmc03_5037 or Bcenmc03_5840 or Bcenmc03_6008 or Bcenmc03_6410

2. R07384, EC 2.7.8.1
   H(+) + 1-(alk-1-enyl)-2-acyl-sn-glycero-3-phosphoethanolamine + CMP <-> 1-O-(alk-1-enyl)-2-O-acylglycerol + CDP-ethanolamine(1-)  (intracellular)
   Genes: Bcenmc03_1142 or Bcenmc03_3165 or Bcenmc03_4738 or Bcenmc03_5037 or Bcenmc03_5840 or Bcenmc03_6008 or Bcenmc03_6410

Genes: Bcenmc03_1142, Bcenmc03_3165, Bcenmc03_4738, Bcenmc03_5037, Bcenmc03_5840, Bcenmc03_6008, Bcenmc03_6410

Subsystem: Ether lipid metabolism